Glycerophospholipid metabolism in Chlamydia trachomatis K/SotonK1
Subsystem of Path2Models BMID000000142382, a genome-scale metabolic model of Chlamydia trachomatis K/SotonK1. It holds 12 reactions and 21 genes.
The model assigns no subsystems; reactions are grouped by the KEGG pathway of their KEGG reaction, so a group may be only a fragment of its pathway. Arrows are two-way because the pipeline did not curate directions.

reaction | equation | compartment | EC | gene rule | PMID
CDP-diacylglycerol:L-serine 3-phosphatidyltransferase | H(+) + CMP + 3-sn-phosphatidyl-L-serine <=> a CDP-diacylglycerol + L-serine | intracellular | 2.7.8.8 | SOTONK1_00882 or MetaCyc_GJU4_879_MONOMER | -
CTP:phosphatidate cytidyltransferase | H(+) + diphosphate(3-) + a CDP-diacylglycerol <=> H(+) + a 1,2-diacylglycerol-3-phosphate + CTP(3-) | intracellular | 2.7.7.41 | SOTONK1_00475 or MetaCyc_GJU4_478_MONOMER | -
acyl-CoA:1-acyl-sn-glycerol-3-phosphate 2-O-acyltransferase | a 1,2-diacylglycerol-3-phosphate + CoA <=> 1-acyl-sn-glycerol 3-phosphate + acyl-CoA | intracellular | 2.3.1.51 | SOTONK1_00477 or SOTONK1_00828 or MetaCyc_GJU4_480_MONOMER or MetaCyc_GJU4_824_MONOMER | -
acyl-CoA:sn-glycerol-3-phosphate 1-O-acyltransferase | CoA + 1-acyl-sn-glycerol 3-phosphate <=> acyl-CoA + sn-glycerol 3-phosphate(2-) | intracellular | 2.3.1.15 | SOTONK1_00861 or SOTONK1_00865 or MetaCyc_GJU4_858_MONOMER | -
sn-Glycerol-3-phosphate:NAD+ 2-oxidoreductase | H(+) + NADH(2-) + glycerone phosphate <=> sn-glycerol 3-phosphate(2-) + NAD(+) | intracellular | 1.1.1.261, 1.1.1.8, 1.1.1.94 | SOTONK1_00759 | -
sn-Glycerol-3-phosphate:NADP+ 2-oxidoreductase | H(+) + NADPH + glycerone phosphate <=> NADP(+) + sn-glycerol 3-phosphate(2-) | intracellular | 1.1.1.261, 1.1.1.94 | SOTONK1_00759 or MetaCyc_GJU4_755_MONOMER | -
CDP-diacylglycerol:sn-glycerol-3-phosphate 3-phosphatidyltransferase | H(+) + CMP + 3-(3-sn-phosphatidyl)-sn-glycerol 1-phosphate <=> a CDP-diacylglycerol + sn-glycerol 3-phosphate(2-) | intracellular | 2.7.8.5 | SOTONK1_00525 or SOTONK1_00849 or MetaCyc_GJU4_526_MONOMER or MetaCyc_GJU4_847_MONOMER | -
Phosphatidylglycerophosphate phosphohydrolase | H2O + 3-(3-sn-phosphatidyl)-sn-glycerol 1-phosphate <=> sn-glycerol 3-phosphate(2-) + phosphate | intracellular | 3.1.3.27 | - | -
Phosphatidylcholine phosphatidohydrolase | H(+) + a 1,2-diacylglycerol-3-phosphate + choline <=> a 1,2-diacyl-sn-glycero-3-phosphocholine + H2O | intracellular | 3.1.4.4 | MetaCyc_GJU4_298_MONOMER | -
L-1-phosphatidylethanolamine:L-serine phosphatidyltransferase | ethanolamine + 3-sn-phosphatidyl-L-serine <=> sn-glycero-3-phosphoethanolamine zwitterion + L-serine | intracellular | 2.7.8.29 | SOTONK1_00743 | -
Phsophatidyl-L-serine carboxy-lyase | H(+) + 3-sn-phosphatidyl-L-serine <=> CO(2) + sn-glycero-3-phosphoethanolamine zwitterion | intracellular | 4.1.1.65 | SOTONK1_00743 or MetaCyc_GJU4_739_MONOMER | -
2-Acyl-sn-glycero-3-phosphoethanolamine O-acyltransferase | 2-acyl-sn-glycero-3-phosphoethanolamine + acyl-[acyl-carrier protein] <=> sn-glycero-3-phosphoethanolamine zwitterion + holo-[acyl-carrier protein] | intracellular | 2.3.1.40 | MetaCyc_GJU4_825_MONOMER | -